AGORA2 Capnocytophaga sp oral taxon 326 str F0382: genome-scale metabolic model of Capnocytophaga sp oral taxon 326 str F0382 (version 2.01)
AGORA2 reconstructs the metabolism of human-associated microbes: drafts from KBase/ModelSEED refined with the DEMETER pipeline (Heinken et al. 2023, PMID 36658342).

The model has 1041 reactions, 1016 metabolites and 430 genes. Metabolites by compartment: cytosol 814, extracellular space 101, periplasm 101.

Subsystems (reactions, genes):
- Transport, periplasmatic: 200, 0
- Glycerophospholipid metabolism: 113, 13
- Exchange/demand reaction: 109, 99
- Fatty acid synthesis: 107, 16
- Nucleotide interconversion: 46, 24
- Lipopolysaccharide biosynthesis: 30, 10
- Cell wall biosynthesis: 24, 11
- Folate metabolism: 21, 15
- Glycolysis/gluconeogenesis: 19, 17
- Ubiquinone and other terpenoid-quinone biosynthesis: 19, 5
- Valine, leucine, and isoleucine metabolism: 18, 8
- Citric acid cycle: 18, 11
- Peptide metabolism: 18, 2
- Methionine and cysteine metabolism: 15, 12
- Pyruvate metabolism: 12, 10
- Vitamin B2 metabolism: 12, 9
- Glycine, serine, alanine, and threonine metabolism: 12, 14
- Pyrimidine synthesis: 12, 14
- Purine synthesis: 11, 10
- Pentose phosphate pathway: 11, 11
- NAD metabolism: 11, 9
- Aminosugar metabolism: 10, 13
- CoA synthesis: 10, 7
- Starch and sucrose metabolism: 10, 6
- Pyrimidine catabolism: 10, 7
- Terpenoid backbone biosynthesis: 9, 1
- Drug metabolism: 8, 3
- Tryptophan metabolism: 8, 6
- Phenylalanine metabolism: 8, 8
- Vitamin B6 metabolism: 8, 5
- Purine catabolism: 7, 6
- Alanine and aspartate metabolism: 7, 8
- Fructose and mannose metabolism: 7, 6
- Glutamate metabolism: 7, 6
- Arginine and proline metabolism: 6, 6
- Vitamin B12 metabolism: 6, 1
- Reactions with no subsystem: 6, 1
- Heme synthesis: 6, 5
- Biotin metabolism: 5, 6
- Glutathione metabolism: 4, 3
- Lysine metabolism: 4, 3
- Cholesterol metabolism: 4, 2
- Galactose metabolism: 4, 9
- Propanoate metabolism: 3, 5
- Tetrahydrobiopterin metabolism: 3, 2
- Others: 3, 3
- Squalene and cholesterol synthesis: 3, 3
- Sulfur metabolism: 3, 5
- Tyrosine metabolism: 3, 3
- Thiamine metabolism: 3, 2
- Butanoate metabolism: 2, 1
- Fatty acid oxidation: 2, 7
- Nucleotide salvage pathway: 2, 2
- Nucleotide sugar metabolism: 2, 3
- tRNA Charging: 2, 2
- Nitrogen metabolism: 2, 1
- Oxidative phosphorylation: 2, 0
- ROS detoxification: 2, 5
- Unassigned: 2, 1
- Aminobenzoate degradation: 1, 1
- Pentose and glucuronate interconversions: 1, 1
- Beta-alanine metabolism: 1, 1
- Benzoate degradation: 1, 1
- Urea cycle: 1, 0
- Heparan sulfate degradation: 1, 1
- Miscellaneous: 1, 1
- Histidine metabolism: 1, 2
- Biosynthesis of siderophore group nonribosomal peptides: 1, 1
- Plant polysaccharide degradation: 1, 1